C5-Branched dibasic acid metabolism - Pseudarthrobacter sp. NIBRBAC000502770
KEGG pathway psnb00660
Organism: Pseudarthrobacter sp. NIBRBAC000502770 (Prokaryotes > Bacteria > Actinomycetota > Pseudarthrobacter)
Genes are placed on KEGG's reference pathway by orthology. The organism may not use every step.
Only part of this genome's gene assignments is listed here.
Class: Metabolism > Carbohydrate metabolism

Reactions:
  (R)-2-Methylmalate <=> 2-Methylmaleate. (R)-2-Methylmalate <=> 2-Methylmaleate + H2O (R03896, EC 4.2.1.35). Catalysed by 3-isopropylmalate/(R)-2-methylmalate dehydratase large subunit: leuC (NIBR502770_09615); 3-isopropylmalate/(R)-2-methylmalate dehydratase small subunit: leuD (NIBR502770_09610).
  2-Methylmaleate <=> D-erythro-3-Methylmalate. 2-Methylmaleate + H2O <=> D-erythro-3-Methylmalate (R03898, EC 4.2.1.35). Catalysed by 3-isopropylmalate/(R)-2-methylmalate dehydratase large subunit: leuC; 3-isopropylmalate/(R)-2-methylmalate dehydratase small subunit: leuD.
  Pyruvate => (S)-2-Acetolactate. (S)-2-Acetolactate + CO2 <=> 2 Pyruvate (R00226, EC 2.2.1.6). Catalysed by acetolactate synthase I/II/III large subunit: NIBR502770_09740; acetolactate synthase I/III small subunit: ilvN (NIBR502770_09735).
  Itaconate <=> Itaconyl-CoA. ATP + Itaconate + CoA <=> ADP + Orthophosphate + Itaconyl-CoA (R02404, EC 6.2.1.5). Catalysed by succinyl-CoA synthetase alpha subunit: sucD (NIBR502770_01795); succinyl-CoA synthetase beta subunit: sucC (NIBR502770_01790).
